One subsystem of Model Exported from COBRA Toolbox (LucianaMartins26/DielModels), a genome-scale metabolic model of Arabidopsis thaliana: 1 reaction.

Boundary reactions, unknownCompartment3 Day, closed by default: L-Serine_c Day.

Subsystem: Serine transport